Fatty Acid Metabolism in an organism or community that the file does not name
Subsystem of 1018_or_mb1_mdr_rdr_dp_mb2_lib_bz_fix (JorgeAEP/JorgeEspejel_MasterThesis), a genome-scale metabolic model of an organism or community that the file does not name. It holds 137 reactions and 16 genes.
The model file names no subsystems; reactions are grouped by the subsystem or pathway that their identifiers have in BiGG, VMH, KEGG or MetaCyc, so a group may be only a fragment of its pathway.

- FAD + Octadecenoyl-CoA (n-C18:1CoA) ⇌ FADH2 + Trans cis octadeca 2 9 dienoyl CoA in the cytosol. Acyl CoA dehydrogenase  acyl CoA dehydrogenase  oleicyl CoA   C181d9, no gene assigned.
- S 3 hydroxy 9Z octadecenyl CoA ⇌ H2O + Trans cis octadeca 2 9 dienoyl CoA in the cytosol. 3 hydroxyacyl CoA dehydratase  3 hydroxy  9Z  octadecenyl CoA, encoded by ALHEKM_01710.
- 3 hydroxy 11Z octadecenyl CoA ⇌ H2O + Trans cis octadeca 2 11 dienoyl CoA in the cytosol. 3 hydroxyacyl CoA dehydratase  3 hydroxy  11Z  octadecenyl CoA, encoded by ALHEKM_01710.
- FAD + Vaccenyl coenzyme A ⇌ FADH2 + Trans cis octadeca 2 11 dienoyl CoA in the cytosol. Acyl CoA dehydrogenase  vaccenyl CoA, no gene assigned.
- S 3 hydroxy 9Z hexadecenyl CoA ⇌ H2O + (E)-hexadec-2-enoyl-CoA in the cytosol. 3 hydroxyacyl CoA dehydratase  3 hydroxy  9Z  hexadecenyl CoA, encoded by ALHEKM_01710.
- FAD + Hexadecenoyl-CoA (n-C16:1CoA) ⇌ FADH2 + (E)-hexadec-2-enoyl-CoA in the cytosol. Acyl CoA dehydrogenase  cis hexadec 9 enoyl CoA, no gene assigned.
- S 3 hydroxy 7Z tetradecenyl CoA ⇌ H2O + Trans cis tetradeca 2 7 dienoyl CoA in the cytosol. 3 hydroxyacyl CoA dehydratase  3 hydroxy  7Z  tetradecenyl CoA, encoded by ALHEKM_01710.
- FAD + Tetradecenoyl-CoA (n-C14:1CoA) ⇌ FADH2 + Trans cis tetradeca 2 7 dienoyl CoA in the cytosol. Acyl CoA dehydrogenase  cis tetradec 7 enoyl CoA, no gene assigned.
- S 3 hydroxy 5Z dodedecenyl CoA ⇌ Trans cis dodedeca 2 5 dienoyl CoA + H2O in the cytosol. 3 hydroxyacyl CoA dehydratase  3 hydroxy  5Z  dodedecenyl CoA, encoded by ALHEKM_01710.
- FAD + Cis dodedec 5 enoyl CoA ⇌ FADH2 + Trans cis dodedeca 2 5 dienoyl CoA in the cytosol. Acyl CoA dehydrogenase  cis dodedec 5 enoyl CoA  C121d5, no gene assigned.
- S 3 hydroxy 7Z hexadecenyl CoA ⇌ H2O + Trans cis hexadeca 2 7 dienoyl CoA in the cytosol. 3 hydroxyacyl CoA dehydratase  3 hydroxy  7Z  hexadecenyl CoA, encoded by ALHEKM_01710.
- FAD + Cis hexadec 7 enoyl CoA ⇌ FADH2 + Trans cis hexadeca 2 7 dienoyl CoA in the cytosol. Acyl CoA dehydrogenase  cis hexadec 7 enoyl CoA, no gene assigned.
- 3-hydroxy-(5Z)-dodecenoyl-CoA ⇌ H2O + Trans cis tetradeca 2 5 dienoyl CoA in the cytosol. 3 hydroxyacyl CoA dehydratase  3 hydroxy  5Z  tetradecenyl CoA, encoded by ALHEKM_01710.
- FAD + Cis tetradec 5 enoyl CoATetradecenoyl CoA n C141d5CoA ⇌ FADH2 + Trans cis tetradeca 2 5 dienoyl CoA in the cytosol. Acyl CoA dehydrogenase  cis tetradec 5 enoyl CoA, no gene assigned.
- S 3 hydroxy 6Z octadecenyl CoA ⇌ H2O + Trans cis octadeca 2 6 dienoyl CoA in the cytosol. 3 hydroxyacyl CoA dehydratase  3 hydroxy  6Z  octadecenyl CoA, encoded by ALHEKM_01710.
- FAD + Petroselenic coenzyme A ⇌ FADH2 + Trans cis octadeca 2 6 dienoyl CoA in the cytosol. Acyl CoA dehydrogenase  petroselenyl CoA, no gene assigned.
- S 3 hydroxy 4Z hexadecenyl CoA ⇌ H2O + Trans cis hexadeca 2 4 dienoyl CoA in the cytosol. 3 hydroxyacyl CoA dehydratase  3 hydroxy  4Z  hexadecenyl CoA, encoded by ALHEKM_01710.
- FAD + Cis hexadec 4 enoyl CoA ⇌ FADH2 + Trans cis hexadeca 2 4 dienoyl CoA in the cytosol. Acyl CoA dehydrogenase  cis hexadec 4 enoyl CoA, no gene assigned.
- S 3 hydroxy 9Z 12Z octadecedienyl CoA ⇌ H2O + Trans cis cis octadeca 2 9 12 trienoyl CoA in the cytosol. 3 hydroxyacyl CoA dehydratase  3 hydroxy  9Z 12Z  octadec dienyl CoA, encoded by ALHEKM_01710.
- FAD + Linoleic coenzyme A ⇌ FADH2 + Trans cis cis octadeca 2 9 12 trienoyl CoA in the cytosol. Acyl CoA dehydrogenase  linoleic coenzyme A, no gene assigned.
- 3-hydroxy-(7Z,10Z)-hexadecadienoyl-CoA ⇌ H2O + Trans cis cis hexadeca 2 7 10 trienoyl CoA in the cytosol. 3 hydroxyacyl CoA dehydratase  3 hydroxy  7Z 10Z  hexadec dienyl CoA, encoded by ALHEKM_01710.
- FAD + Cis cis hexadec 7 10 dienoyl CoA ⇌ FADH2 + Trans cis cis hexadeca 2 7 10 trienoyl CoA in the cytosol. Acyl CoA dehydrogenase  cis cis hexadec 7 10 dienoyl CoA, no gene assigned.
- S 3 hydroxy 5Z 8Z tetradecedienyl CoA ⇌ H2O + Trans cis cis tetradec 2 5 8 trienoyl CoA in the cytosol. 3 hydroxyacyl CoA dehydratase  3 hydroxy  5Z 8Z  tetradec dienyl CoA, encoded by ALHEKM_01710.
- FAD + Cis cis tetradec 5 8 dienoyl CoA ⇌ FADH2 + Trans cis cis tetradec 2 5 8 trienoyl CoA in the cytosol. Acyl CoA dehydrogenase  cis cis tetradec 5 8 dienoyl CoA, no gene assigned.
- S 3 hydroxy 6Z dodedecenyl CoA ⇌ Trans cis dodedec 2 6 dienoyl CoA + H2O in the cytosol. 3 hydroxyacyl CoA dehydratase  3 hydroxy  6Z  dodedecenyl CoA, encoded by ALHEKM_01710.
- 3 Hydroxy 4Z decenoyl CoA ⇌ 2 trans 4 cis decadienoyl CoA + H2O in the cytosol. 3 hydroxyacyl CoA dehydratase  3 hydroxy  4Z  decenyl CoA, encoded by ALHEKM_01710.
- 2 trans 4 cis decadienoyl CoA + H+ + NADPH → Trans-Dec-2-enoyl-CoA + NADP+ in the cytosol. 2 4 dienoyl CoA reductase, no gene assigned.
- FAD + 4 cis decenoyl CoA ⇌ FADH2 + 2 trans 4 cis decadienoyl CoA in the cytosol. Acyl CoA dehydrogenase  4 cis decenoyl CoA, no gene assigned.
- ATP + CoA + Tetradecenoate (n-C14:1) → AMP + Diphosphate + Tetradecenoyl-CoA (n-C14:1CoA) in the cytosol. Fatty acid  CoA ligase  tetradecenoate (EC 6.2.1.3), encoded by ALHEKM_01595 or ALHEKM_06047. MetaNetX MNXR99148.
- ATP [cytosol] + CoA [cytosol] + H+ [periplasm] + Vaccenic acid [periplasm] → AMP [cytosol] + H+ [cytosol] + Diphosphate [cytosol] + Vaccenyl coenzyme A [cytosol]. Fatty acid CoA ligase  octadecenoate transport via vectoral Co A coupling, encoded by ALHEKM_01595 or ALHEKM_06047.
- H2O + Vaccenyl coenzyme A → CoA + H+ + Vaccenic acid in the cytosol. Palmitoyl Coenzyme A Hydrolase, encoded by ALHEKM_06077.
- ATP [cytosol] + CoA [cytosol] + H+ [periplasm] + Petroselaidic acid [periplasm] → AMP [cytosol] + H+ [cytosol] + Diphosphate [cytosol] + Petroselenic coenzyme A [cytosol]. Fatty acid CoA ligase  petroselenic acid transport via vectoral Co A coupling, encoded by ALHEKM_01595 or ALHEKM_06047.
- ATP [cytosol] + CoA [cytosol] + H+ [periplasm] + Linoleic acid (all cis C18:2) n-6 [periplasm] → AMP [cytosol] + H+ [cytosol] + Linoleic coenzyme A [cytosol] + Diphosphate [cytosol]. Fatty acid CoA ligase  linoleic acid transport via vectoral Co A coupling, encoded by ALHEKM_01595 or ALHEKM_06047.
- H2O + Linoleic coenzyme A → CoA + H+ + Linoleic acid (all cis C18:2) n-6 in the cytosol. Linoleoyl-CoA hydrolase (18:2(9Z,12Z)) (EC 3.1.2.2), encoded by ALHEKM_06077. Rhea 40143, 40144; KEGG R08177; MetaNetX MNXR99136.
- ATP + CoA + Hexanoate (n-C6:0) → AMP + Hexanoyl-CoA (n-C6:0CoA) + Diphosphate in the cytosol. Fatty acid  CoA ligase  hexanoate, encoded by ALHEKM_01595 or ALHEKM_06047.
- ATP [cytosol] + CoA [cytosol] + H+ [periplasm] + Heptanoate [periplasm] → AMP [cytosol] + H+ [cytosol] + Heptanoyl-COA [cytosol] + Diphosphate [cytosol]. Fatty acid  CoA ligase  heptanoate transport via vectoral Co A coupling, encoded by ALHEKM_01595 or ALHEKM_06047.
- FAD + Heptanoyl-COA ⇌ FADH2 + Hep 2 enoyl CoA in the cytosol. Acyl CoA dehydrogenase  heptanoyl CoA, no gene assigned.
- H2O + Hep 2 enoyl CoA ⇌ 3 Hydroxyheptanoyl CoA in the cytosol. 3 hydroxyacyl CoA dehydratase  3 hydroxyheptanoyl CoA, encoded by ALHEKM_01710.
- 3 Hydroxyheptanoyl CoA + NAD+ → 3 oxoheptanoyl CoA + H+ + NADH in the cytosol. 3 hydroxyacyl CoA dehydrogenase   3 oxoheptaryl CoA, encoded by ALHEKM_04375.
- 3 oxoheptanoyl CoA + CoA → Acetyl-CoA + Pentanoyl-CoA in the cytosol. Acetyl CoA C acyltransferase  3 oxoheptaryl CoA, encoded by ALHEKM_01630.
- Acetyl-CoA + 8 H+ + 3 Malonyl CoA + 6 NADPH → 3 CO2 + 4 CoA + 2 H2O + 6 NADP+ + Octanoate (n-C8:0) in the cytosol. Fatty acid synthase  n C80   lumped reaction (EC 2.3.1.85), encoded by ALHEKM_01045 and ALHEKM_01463. MetaNetX MNXR99416.
- 3 H+ + Malonyl CoA + 2 NADPH + Octanoate (n-C8:0) → CO2 + CoA + Decanoate (n-C10:0) + H2O + 2 NADP+ in the cytosol. Fatty acid synthase  n C100 (EC 2.3.1.85), encoded by ALHEKM_01045 and ALHEKM_01463. MetaNetX MNXR99382.
- Decanoate (n-C10:0) + 3 H+ + Malonyl CoA + 2 NADPH → CO2 + CoA + Dodecanoate (n-C12:0) + H2O + 2 NADP+ in the cytosol. Fatty acid synthase  n C120 (EC 2.3.1.85), encoded by ALHEKM_01045 and ALHEKM_01463. MetaNetX MNXR99386.
- Dodecanoate (n-C12:0) + 3 H+ + Malonyl CoA + 2 NADPH → CO2 + CoA + H2O + 2 NADP+ + Tetradecanoate (n-C14:0) in the cytosol. Fatty acid synthase  n C140 (EC 2.3.1.85), encoded by ALHEKM_01051 or (ALHEKM_01045 and ALHEKM_01463). MetaNetX MNXR99390.
- ATP + 7 CoA + 6 FAD + 6 H2O + 6 NAD+ + Tetradecanoate (n-C14:0) → 7 Acetyl-CoA + AMP + 6 FADH2 + 6 H+ + 6 NADH + Diphosphate in the cytosol. Fatty acid oxidation (tetradecanoate), encoded by ALHEKM_01047 and ALHEKM_01836. MetaNetX MNXR99245.
- 3 H+ + Malonyl CoA + 2 NADPH + Tetradecanoate (n-C14:0) → CO2 + CoA + H2O + Hexadecanoate (n-C16:0) + 2 NADP+ in the cytosol. Fatty acid synthase  n C160 (EC 2.3.1.85), encoded by ALHEKM_01045 and ALHEKM_01463. MetaNetX MNXR99396.
- ATP + 8 CoA + 7 FAD + 7 H2O + Hexadecanoate (n-C16:0) + 7 NAD+ → 8 Acetyl-CoA + AMP + 7 FADH2 + 7 H+ + 7 NADH + Diphosphate in the cytosol. Fatty acid oxidation (n-C16:0), encoded by ALHEKM_01047 and ALHEKM_01836. MetaNetX MNXR99257.
- 3 H+ + Hexadecanoate (n-C16:0) + Malonyl CoA + 2 NADPH → CO2 + CoA + H2O + 2 NADP+ + Octadecanoate (n-C18:0) in the cytosol. Fatty acid synthase  n C180 (EC 2.3.1.85), encoded by ALHEKM_01045 and ALHEKM_01463. MetaNetX MNXR99402.
- ATP + 9 CoA + 8 FAD + 8 H2O + 8 NAD+ + Octadecanoate (n-C18:0) → 9 Acetyl-CoA + AMP + 8 FADH2 + 8 H+ + 8 NADH + Diphosphate in the cytosol. Fatty acid oxidation (octadecanoate), encoded by ALHEKM_01047 and ALHEKM_01836. MetaNetX MNXR99259.
- 4 H+ + Hexadecanoate (n-C16:0) + Malonyl CoA + 3 NADPH + O2 → CO2 + CoA + 3 H2O + 3 NADP+ + Octadecenoate (n-C18:1) in the cytosol. Fatty acid synthase  n C181, encoded by ALHEKM_01045 and ALHEKM_01463. MetaNetX MNXR99406.
- ATP + 9 CoA + 7 FAD + 8 H2O + 8 NAD+ + Octadecenoate (n-C18:1) → 9 Acetyl-CoA + AMP + 7 FADH2 + 8 H+ + 8 NADH + Diphosphate in the cytosol. FAO10, encoded by ALHEKM_01047 and ALHEKM_01836. MetaNetX MNXR99246.
- 4 H+ + Malonyl CoA + 3 NADPH + O2 + Tetradecanoate (n-C14:0) → CO2 + CoA + 3 H2O + Hexadecenoate (n-C16:1) + 3 NADP+ in the cytosol. Fatty acid synthase  n C161, encoded by ALHEKM_01045 and ALHEKM_01463. MetaNetX MNXR99400.
- ATP + 8 CoA + 6 FAD + 7 H2O + Hexadecenoate (n-C16:1) + 7 NAD+ → 8 Acetyl-CoA + AMP + 6 FADH2 + 7 H+ + 7 NADH + Diphosphate in the cytosol. FAO11, encoded by ALHEKM_01047 and ALHEKM_01836. MetaNetX MNXR99247.
- ATP + CoA + Dodecanoate (n-C12:0) → AMP + Dodecanoyl-CoA (n-C12:0CoA) + Diphosphate in the cytosol. Long-Chain-Fatty-Acid Coenzyme A Ligase, encoded by ALHEKM_01595 or ALHEKM_06047.
- H2O + Pentanoyl-CoA → CoA + H+ + Pentanoate in the cytosol. Fatty acid CoA thioesterase  pentanoate, encoded by ALHEKM_06077.
- ATP + CoA + Pentanoate → AMP + Diphosphate + Pentanoyl-CoA in the cytosol. Fatty acid  CoA ligase  pentanoate, encoded by ALHEKM_01595 or ALHEKM_06047.
- H2O + Heptanoyl-COA → CoA + H+ + Heptanoate in the cytosol. Fatty acid CoA thioesterase  heptanoate, encoded by ALHEKM_06077.
- ATP + CoA + Heptanoate → AMP + Heptanoyl-COA + Diphosphate in the cytosol. Acyl-CoA synthetase (7:0), encoded by ALHEKM_01026 or ALHEKM_01595 or ALHEKM_06047.
- ATP [cytosol] + CoA [cytosol] + H+ [periplasm] + Nonanoate [periplasm] → AMP [cytosol] + H+ [cytosol] + Nonanoyl CoA [cytosol] + Diphosphate [cytosol]. Fatty acid  CoA ligase  nonanoic acid transport via vectoral Co A coupling, encoded by ALHEKM_01595 or ALHEKM_06047.
- FAD + Nonanoyl CoA ⇌ FADH2 + Nona 2 enoyl CoA in the cytosol. Acyl CoA dehydrogenase  nonanoyl CoA, no gene assigned.
- H2O + Nona 2 enoyl CoA ⇌ 3 Hydroxynonanoyl CoA in the cytosol. 3 hydroxyacyl CoA dehydratase  3 hydroxynonanoyl CoA, encoded by ALHEKM_01710.
- 3 Hydroxynonanoyl CoA + NAD+ → 3 Oxononanoyl CoA + H+ + NADH in the cytosol. 3 hydroxyacyl CoA dehydrogenase  3 oxononaryl CoA, encoded by ALHEKM_04375.
- 3 Oxononanoyl CoA + CoA → Acetyl-CoA + Heptanoyl-COA in the cytosol. Acetyl CoA C acyltransferase  3 oxononaryl CoA, encoded by ALHEKM_01630.
- H2O + Nonanoyl CoA → CoA + H+ + Nonanoate in the cytosol. Fatty acid CoA thioesterase  nonanoate, encoded by ALHEKM_06077.
- ATP + CoA + Nonanoate → AMP + Nonanoyl CoA + Diphosphate in the cytosol. Fatty acid  CoA ligase  nonanoic acid, encoded by ALHEKM_01595 or ALHEKM_06047.
- ATP [cytosol] + CoA [cytosol] + H+ [periplasm] + 10 Phenyldecanoic acid [periplasm] → AMP [cytosol] + H+ [cytosol] + Phenyl Decanoyl CoA Phe C100CoA [cytosol] + Diphosphate [cytosol]. Fatty acid  CoA ligase  Phenyl decanoate transport via vectoral Co A coupling, encoded by ALHEKM_01595 or ALHEKM_06047.
- FAD + Phenyl Decanoyl CoA Phe C100CoA ⇌ FADH2 + Phenyl deca 2 enoyl CoA in the cytosol. Acyl CoA dehydrogenase  Phenyldecanoyl CoA, encoded by ALHEKM_05601.
- H2O + Phenyl deca 2 enoyl CoA ⇌ 3 Hydroxyphenyldecanoyl CoA in the cytosol. 3 hydroxyacyl CoA dehydratase  3 hydroxyphenyldecanoyl CoA, encoded by ALHEKM_01710.
- 3 Hydroxyphenyldecanoyl CoA + NAD+ → 3 Oxophenyldecanoyl CoA + H+ + NADH in the cytosol. 3 hydroxyacyl CoA dehydrogenase  3 oxophenydecanoyl CoA, no gene assigned.
- ATP [cytosol] + CoA [cytosol] + H+ [periplasm] + 5 phenylvaleric acid [periplasm] → AMP [cytosol] + H+ [cytosol] + Diphosphate [cytosol] + Phenyl Pentanoyl CoA Phe C50CoA [cytosol]. Fatty acid  CoA ligase  Phenyl pentanoate transport via vectoral Co A coupling, encoded by ALHEKM_01595 or ALHEKM_06047.
- FAD + Phenyl Pentanoyl CoA Phe C50CoA ⇌ FADH2 + Phenyl pent 2 enoyl CoA in the cytosol. Acyl CoA dehydrogenase  Phenylpentanoyl CoA, encoded by ALHEKM_05601.
- H2O + Phenyl pent 2 enoyl CoA ⇌ 3 Hydroxyphenylpentanoyl CoA in the cytosol. 3 hydroxyacyl CoA dehydratase  3 hydroxyphenylpentanoyl CoA, encoded by ALHEKM_01710.
- 3 Hydroxyphenylpentanoyl CoA + NAD+ → 3 Oxophenylpentanoyl CoA + H+ + NADH in the cytosol. 3 hydroxyacyl CoA dehydrogenase  3 oxophenypentanoyl CoA, no gene assigned.
- 3 Oxophenylpentanoyl CoA + CoA → Acetyl-CoA + 3 Phenyl propionyl CoA Phe C30 CoA in the cytosol. Acetyl CoA C acyltransferase  3 oxophenylpentaoyl CoA, no gene assigned.
- FAD + 3 Phenyl propionyl CoA Phe C30 CoA ⇌ FADH2 + Cinnamoyl CoA in the cytosol. Acyl CoA dehydrogenase  Phenylpropionyl CoA, encoded by ALHEKM_05601.
- Cinnamoyl CoA + H2O → Trans-Cinnamate + CoA + H+ in the cytosol. Cinnamoyl CoA Hydrolase, no gene assigned.
- ATP [cytosol] + CoA [cytosol] + H+ [periplasm] + 6 Phenylhexanoic acid [periplasm] → AMP [cytosol] + H+ [cytosol] + Phenyl Hexanoyl CoA Phe C160CoA [cytosol] + Diphosphate [cytosol]. Fatty acid  CoA ligase  Phenyl hexanoate transport via vectoral Co A coupling, encoded by ALHEKM_01595 or ALHEKM_06047.
- FAD + Phenyl Hexanoyl CoA Phe C160CoA ⇌ FADH2 + Phenyl hexa 2 enoyl CoA in the cytosol. Acyl CoA dehydrogenase  Phenylhexanoyl CoA, encoded by ALHEKM_05601.
- H2O + Phenyl hexa 2 enoyl CoA ⇌ 3 Hydroxyphenylhexanoyl CoA in the cytosol. 3 hydroxyacyl CoA dehydratase  3 hydroxyphenylhexanoyl CoA, encoded by ALHEKM_01710.
- 3 Hydroxyphenylhexanoyl CoA + NAD+ → 3 Oxophenylhexanoyl CoA + H+ + NADH in the cytosol. 3 hydroxyacyl CoA dehydrogenase  3 oxophenyhexanoyl CoA, no gene assigned.
- 3 Oxophenylhexanoyl CoA + CoA → Acetyl-CoA + 4 Phenyl butyryl CoA Phe C4CoA in the cytosol. Acetyl CoA C acyltransferase  3 oxophenylhexanoyl CoA, no gene assigned.
- FAD + 4 Phenyl butyryl CoA Phe C4CoA ⇌ FADH2 + 4 Phenyl but 2 enoyl CoA in the cytosol. Acyl CoA dehydrogenase  Phenylbutyryl CoA, encoded by ALHEKM_05601.
- H2O + 4 Phenyl but 2 enoyl CoA ⇌ 3 Hydroxyphenylbutanoyl CoA in the cytosol. 3 hydroxyacyl CoA dehydratase  3 hydroxyphenylbutyryl CoA, encoded by ALHEKM_01710.
- 3 Hydroxyphenylbutanoyl CoA + NAD+ → 3 Oxophenylbutanoyl CoA + H+ + NADH in the cytosol. 3 hydroxyacyl CoA dehydrogenase  3 oxophenybutyryl CoA, no gene assigned.
- 3 Oxophenylbutanoyl CoA + CoA → Acetyl-CoA + Phenylacetyl-CoA in the cytosol. Acetyl CoA C acyltransferase  3 oxophenylbutyryl CoA, no gene assigned.
- ATP [cytosol] + CoA [cytosol] + H+ [periplasm] + 7 Phenylheptanoic acid [periplasm] → AMP [cytosol] + H+ [cytosol] + Phenyl Heptanoyl CoA Phe C70CoA [cytosol] + Diphosphate [cytosol]. Fatty acid  CoA ligase  Phenyl heptanoate transport via vectoral Co A coupling, encoded by ALHEKM_01595 or ALHEKM_06047.
- FAD + Phenyl Heptanoyl CoA Phe C70CoA ⇌ FADH2 + Phenyl hepta 2 enoyl CoA in the cytosol. Acyl CoA dehydrogenase  Phenylheptanoyl CoA, encoded by ALHEKM_05601.
- H2O + Phenyl hepta 2 enoyl CoA ⇌ 3 Hydroxyphenylheptanoyl CoA in the cytosol. 3 hydroxyacyl CoA dehydratase  3 hydroxyphenylheptanoyl CoA, encoded by ALHEKM_01710.
- 3 Hydroxyphenylheptanoyl CoA + NAD+ → 3 Oxophenylheptanoyl CoA + H+ + NADH in the cytosol. 3 hydroxyacyl CoA dehydrogenase  3 oxophenyheptanoyl CoA, no gene assigned.
- 3 Oxophenylheptanoyl CoA + CoA → Acetyl-CoA + Phenyl Pentanoyl CoA Phe C50CoA in the cytosol. Acetyl CoA C acyltransferase  3 oxophenylheptanoyl CoA, no gene assigned.
- ATP [cytosol] + CoA [cytosol] + H+ [periplasm] + 8 Phenyloctanoic acid [periplasm] → AMP [cytosol] + H+ [cytosol] + Phenyl Octanoyl CoA Phe C80CoA [cytosol] + Diphosphate [cytosol]. Fatty acid  CoA ligase  Phenyl octanoate transport via vectoral Co A coupling, encoded by ALHEKM_01595 or ALHEKM_06047.
- FAD + Phenyl Octanoyl CoA Phe C80CoA ⇌ FADH2 + Phenyl octa 2 enoyl CoA in the cytosol. Acyl CoA dehydrogenase  Phenyloctanoyl CoA, encoded by ALHEKM_05601.
- H2O + Phenyl octa 2 enoyl CoA ⇌ 3 Hydroxyphenyloctanoyl CoA in the cytosol. 3 hydroxyacyl CoA dehydratase  3 hydroxyphenyloctanoyl CoA, encoded by ALHEKM_01710.
- 3 Hydroxyphenyloctanoyl CoA + NAD+ → 3 Oxophenyloctanoyl CoA + H+ + NADH in the cytosol. 3 hydroxyacyl CoA dehydrogenase  3 oxophenyoctanoyl CoA, no gene assigned.
- ATP [cytosol] + CoA [cytosol] + H+ [periplasm] + 9 Phenylnonanoic acid [periplasm] → AMP [cytosol] + H+ [cytosol] + Phenyl nonanoyl CoA Phe C90CoA [cytosol] + Diphosphate [cytosol]. Fatty acid  CoA ligase  Phenyl nonanoate transport via vectoral Co A coupling, encoded by ALHEKM_01595 or ALHEKM_06047.
- FAD + Phenyl nonanoyl CoA Phe C90CoA ⇌ FADH2 + Phenyl nona 2 enoyl CoA in the cytosol. Acyl CoA dehydrogenase  Phenylnonanoyl CoA, encoded by ALHEKM_05601.
- H2O + Phenyl nona 2 enoyl CoA ⇌ 3 Hydroxyphenylnonanoyl CoA in the cytosol. 3 hydroxyacyl CoA dehydratase  3 hydroxyphenylnonanoyl CoA, encoded by ALHEKM_01710.
- 3 Hydroxyphenylnonanoyl CoA + NAD+ → 3 Oxophenylnonanoyl CoA + H+ + NADH in the cytosol. 3 hydroxyacyl CoA dehydrogenase  3 oxophenynonanoyl CoA, no gene assigned.
- 6 acetylthiohexanoic acid [periplasm] + ATP [cytosol] + CoA [cytosol] + H+ [periplasm] → 6 Acetylthiohexanoyl CoA [cytosol] + AMP [cytosol] + H+ [cytosol] + Diphosphate [cytosol]. Fatty acid  CoA ligase  6 acetylthiohexanoate transport via vectoral Co A coupling, encoded by ALHEKM_01595 or ALHEKM_06047.
- FAD + 6 Acetylthiohexanoyl CoA ⇌ FADH2 + 6 acetylthiohex 2 enoyl CoA in the cytosol. Acyl CoA dehydrogenase  6 acetylthiohexanoyl CoA, no gene assigned.
- 6 acetylthiohex 2 enoyl CoA + H2O ⇌ 3 Hydroxy 6 acetylthiohexanoyl CoA in the cytosol. 3 hydroxyacyl CoA dehydratase  3 hydroxy 6 acetylthiohexanoyl CoA, encoded by ALHEKM_01710.
- 3 Hydroxy 6 acetylthiohexanoyl CoA + NAD+ → 3 Oxo 6 acetylthiohexanoyl CoA + H+ + NADH in the cytosol. 3 hydroxyacyl CoA dehydrogenase  3 oxo 6acetylthiohexanoyl CoA, encoded by ALHEKM_04375.
- 3 Oxo 6 acetylthiohexanoyl CoA + CoA → 4 Acetylthiobutanoyl CoA + Acetyl-CoA in the cytosol. Acetyl CoA C acyltransferase  3 oxo 6 acetylthiohexanoyl CoA, encoded by ALHEKM_01630.
- FAD + 4 Acetylthiobutanoyl CoA ⇌ FADH2 + 4 acetylthiobut 2 enoyl CoA in the cytosol. Acyl CoA dehydrogenase  4 acetylthiobutanoyl CoA, no gene assigned.
- 4 acetylthiobut 2 enoyl CoA + H2O ⇌ 3 Hydroxy 4 acetylthiobutanyl CoA in the cytosol. 3 hydroxyacyl CoA dehydratase  3 hydroxy 4 acetylthiobutanoyl CoA, encoded by ALHEKM_01710.
- 3 hydroxy 11Z octadecenyl CoA + NAD+ → 3 oxo 11Z octadecenyl CoA + H+ + NADH in the cytosol. 3 hydroxyacyl CoA dehydrogenase  3 oxo  11Z  octadecenyl CoA, encoded by ALHEKM_04375.
- 3 oxo 11Z octadecenyl CoA + CoA → Acetyl-CoA + Hexadecenoyl-CoA (n-C16:1CoA) in the cytosol. Acetyl CoA C acyltransferase  cis hexadec 9 enoyl CoA, encoded by ALHEKM_01630.
- S 3 hydroxy 9Z hexadecenyl CoA + NAD+ → 3 oxo 9Z hexadecenyl CoA + H+ + NADH in the cytosol. 3 hydroxyacyl CoA dehydrogenase  3 oxo  9Z  hexadecenyl CoA, encoded by ALHEKM_04375.
- 3 oxo 9Z hexadecenyl CoA + CoA → Acetyl-CoA + Tetradecenoyl-CoA (n-C14:1CoA) in the cytosol. Acetyl CoA C acyltransferase  cis tetradec 7 enoyl CoA, encoded by ALHEKM_01630.
- S 3 hydroxy 7Z tetradecenyl CoA + NAD+ → 3 oxo 7Z tetradecenyl CoA + H+ + NADH in the cytosol. 3 hydroxyacyl CoA dehydrogenase  3 oxo  7Z  tetradecenyl CoA, encoded by ALHEKM_04375.
- 3 oxo 7Z tetradecenyl CoA + CoA → Acetyl-CoA + Cis dodedec 5 enoyl CoA in the cytosol. Acetyl CoA C acyltransferase  cis dodedec 5 enoyl CoA  C121d5, encoded by ALHEKM_01630.
- S 3 hydroxy 5Z dodedecenyl CoA + NAD+ → 3 oxo 5Z dodedecenyl CoA + H+ + NADH in the cytosol. 3 hydroxyacyl CoA dehydrogenase  3 oxo  5Z  dodedecenyl CoA, encoded by ALHEKM_04375.
- CoA + 3 oxo 5Z dodedecenyl CoA → Acetyl-CoA + 1-decanoyl-CoA in the cytosol. Acetyl CoA C acyltransferase  cis dec 3 enoyl CoA  C101d3, encoded by ALHEKM_01630.
- 1-decanoyl-CoA → Trans-Dec-2-enoyl-CoA in the cytosol. Decenyl coa cis trans isomerization  cis dec 3 enoyl CoA, no gene assigned.
- S 3 hydroxy 9Z octadecenyl CoA + NAD+ → 3 oxo 9Z octadecenyl CoA + H+ + NADH in the cytosol. 3 hydroxyacyl CoA dehydrogenase  3 oxo  9Z  octadecenyl CoA, encoded by ALHEKM_04375.
- 3 oxo 9Z octadecenyl CoA + CoA → Acetyl-CoA + Cis hexadec 7 enoyl CoA in the cytosol. Acetyl CoA C acyltransferase  cis hexadec 7 enoyl CoA, encoded by ALHEKM_01630.
- S 3 hydroxy 7Z hexadecenyl CoA + NAD+ → 3 oxo 7Z hexadecenyl CoA + H+ + NADH in the cytosol. 3 hydroxyacyl CoA dehydrogenase  3 oxo  7Z  hexadecenyl CoA, encoded by ALHEKM_04375.
- 3 oxo 7Z hexadecenyl CoA + CoA → Acetyl-CoA + Cis tetradec 5 enoyl CoATetradecenoyl CoA n C141d5CoA in the cytosol. Acetyl CoA C acyltransferase  cis tetradec 5 enoyl CoA, encoded by ALHEKM_01630.
- 3-hydroxy-(5Z)-dodecenoyl-CoA + NAD+ → 3 oxo 5Z tetradecenyl CoA + H+ + NADH in the cytosol. 3 hydroxyacyl CoA dehydrogenase  3 oxo  5Z  tetradecenyl CoA, encoded by ALHEKM_04375.
- 3 oxo 5Z tetradecenyl CoA + CoA → Acetyl-CoA + Cis dodedec 3 enoyl CoAdodedecenoyl CoA n C121d3CoA in the cytosol. Acetyl CoA C acyltransferase  cis dodedec 3 enoyl CoA  C121d3, encoded by ALHEKM_01630.
- Cis dodedec 3 enoyl CoAdodedecenoyl CoA n C121d3CoA → Trans-Dodec-2-enoyl-CoA in the cytosol. Dodecenyl coa cis trans isomerization  cis dodec 3 enoyl CoA, no gene assigned.
- S 3 hydroxy 6Z octadecenyl CoA + NAD+ → 3 oxo 6Z octadecenyl CoA + H+ + NADH in the cytosol. 3 hydroxyacyl CoA dehydrogenase  3 oxo  6Z  octadecenyl CoA, encoded by ALHEKM_04375.
- 3 oxo 6Z octadecenyl CoA + CoA → Acetyl-CoA + Cis hexadec 4 enoyl CoA in the cytosol. Acetyl CoA C acyltransferase  cis hexadec 4 enoyl CoA, encoded by ALHEKM_01630.
- S 3 hydroxy 4Z hexadecenyl CoA + NAD+ → 3 oxo 4Z hexadecenyl CoA + H+ + NADH in the cytosol. 3 hydroxyacyl CoA dehydrogenase  3 oxo  4Z  hexadecenyl CoA, encoded by ALHEKM_04375.
- 3 oxo 4Z hexadecenyl CoA + CoA → Acetyl-CoA + Cis tetradec 2 enoyl CoATetradecenoyl CoA n C141 2Z CoA in the cytosol. Acetyl CoA C acyltransferase  cis tetradec 2 enoyl CoA, encoded by ALHEKM_01630.
- Cis tetradec 2 enoyl CoATetradecenoyl CoA n C141 2Z CoA ⇌ Trans-Tetradec-2-enoyl-CoA in the cytosol. Cis trans enoyl CoA isomerase  cis tetradec 2 enoyl CoA, no gene assigned.
- S 3 hydroxy 9Z 12Z octadecedienyl CoA + NAD+ → 3 oxo 9Z 12Z octadec dienyl CoA + H+ + NADH in the cytosol. 3 hydroxyacyl CoA dehydrogenase  3 oxo  9Z 12Z  octadec dienyl CoA, encoded by ALHEKM_04375.
- 3 oxo 9Z 12Z octadec dienyl CoA + CoA → Acetyl-CoA + Cis cis hexadec 7 10 dienoyl CoA in the cytosol. Acetyl CoA C acyltransferase  cis cis hexadec 7 10 dienoyl CoA, encoded by ALHEKM_01630.
- 3-hydroxy-(7Z,10Z)-hexadecadienoyl-CoA + NAD+ → 3-oxo-(7Z,10Z)-hexadecadienoyl-CoA + H+ + NADH in the cytosol. 3 hydroxyacyl CoA dehydrogenase  3 oxo  7Z 10Z  hexadec dienyl CoA, encoded by ALHEKM_04375.
- 3-oxo-(7Z,10Z)-hexadecadienoyl-CoA + CoA → Acetyl-CoA + Cis cis tetradec 5 8 dienoyl CoA in the cytosol. Acetyl CoA C acyltransferase  cis cis tetradec 5 8 dienoyl CoA, encoded by ALHEKM_01630.
- S 3 hydroxy 5Z 8Z tetradecedienyl CoA + NAD+ → 3 oxo 5Z 8Z tetradec dienyl CoA + H+ + NADH in the cytosol. 3 hydroxyacyl CoA dehydrogenase  3 oxo  5Z 8Z  tetradec dienyl CoA, encoded by ALHEKM_04375.
- 3 oxo 5Z 8Z tetradec dienyl CoA + CoA → Acetyl-CoA + Cis cis dodedec 3 6 dienoyl CoA in the cytosol. Acetyl CoA C acyltransferase  cis cis dodedec 3 6 dienoyl CoA, encoded by ALHEKM_01630.
- Cis cis dodedec 3 6 dienoyl CoA → Trans cis dodedec 2 6 dienoyl CoA in the cytosol. Cis trans isomerization  cis trans isomerization  3Z 6Z dodec dienoyl CoA, no gene assigned.
- S 3 hydroxy 6Z dodedecenyl CoA + NAD+ → 3 oxo 6Z dodedecenyl CoA + H+ + NADH in the cytosol. 3 hydroxyacyl CoA dehydrogenase  3 oxo  6Z  dodedecenyl CoA, encoded by ALHEKM_04375.
- 3 oxo 6Z dodedecenyl CoA + CoA → Acetyl-CoA + 4 cis decenoyl CoA in the cytosol. Acetyl CoA C acyltransferase  4 cis decenoyl CoA, encoded by ALHEKM_01630.
- 3 Hydroxy 4Z decenoyl CoA + NAD+ → 3 oxo 4Z decenoyl CoA + H+ + NADH in the cytosol. 3 hydroxyacyl CoA dehydrogenase  3 oxo  4Z  decenyl CoA, encoded by ALHEKM_04375.
- H+ + Malonyl CoA → Acetyl-CoA + CO2 in the cytosol. Malonyl-CoA Decarboxylase cytoplasmic (EC 4.1.1.9), encoded by ALHEKM_03291 or (ALHEKM_05344 and ALHEKM_07216). Rhea 18781, 18782; KEGG R00233; MetaNetX MNXR101412.